Starch and sucrose metabolism in Dermacoccus nishinomiyaensis
Subsystem of Dermacoccus_nishinomiyaensis (opencobra/cobratoolbox), a genome-scale metabolic model of Dermacoccus nishinomiyaensis. It holds 11 reactions and 8 genes.

1. alpha-amylase, extracellular (strch1 -> strch2)
   8 Water + starch, structure 1 (1,6-{7[1,4-Glc], 4[1,4-Glc]}) => 8 D-glucose + starch, structure 2 (1,6-{2[1,4-Glc], [1,4-Glc]})  (extracellular space)

2. oligo-1,6-glucosidase (strch2 ->strch3), extracellular
   Water + starch, structure 2 (1,6-{2[1,4-Glc], [1,4-Glc]}) => D-glucose + Maltose  (extracellular space)

3. 3 phospho D glyceroyl phosphate alpha D glucose 1 phosphate 6 phosphotransferase
   3 proton + 3-Phospho-D-glyceroyl phosphate + D-Glucose 1-phosphate <=> 3-Phospho-D-glycerate + D-Glucose 1,6-bisphosphate  (cytosol)
   Genes: g.244937.CDS.155

4. alpha,alpha-trehalose-phosphate synthase (UDP-forming), EC 2.4.1.15
   D-Glucose 6-phosphate + UDPglucose => proton + UDP + alpha,alpha-Trehalose 6-phosphate  (cytosol)
   Genes: g.244937.CDS.2494

5. trehalose-phosphatase, EC 3.1.3.12
   Water + alpha,alpha-Trehalose 6-phosphate => hydrogenphosphate + Trehalose  (cytosol)
   Genes: g.244937.CDS.2704

6. maltose trehalose isomerase, EC 5.4.99.16
   Trehalose <=> Maltose  (cytosol)
   Genes: g.244937.CDS.1400 or (g.244937.CDS.2210 or g.244937.CDS.705)

7. Amylomaltase (maltotriose), EC 2.4.1.25
   Maltose + maltotriose => D-glucose + Maltotetraose  (cytosol)
   Genes: g.244937.CDS.1090

8. Amylomaltase (maltotetraose), EC 2.4.1.25
   Maltose + Maltotetraose => D-glucose + maltopentaose  (cytosol)
   Genes: g.244937.CDS.1090

9. Amylomaltase (maltopentaose), EC 2.4.1.25
   Maltose + maltopentaose => D-glucose + Maltohexaose  (cytosol)
   Genes: g.244937.CDS.1090

10. Amylomaltase (maltohexaose), EC 2.4.1.25
   Maltose + Maltohexaose => D-glucose + maltoheptaose  (cytosol)
   Genes: g.244937.CDS.1090

11. alpha-glucosidase, EC 3.2.1.20
   Water + Maltose => 2 D-glucose  (cytosol)
   Genes: g.244937.CDS.1487

Genes: g.244937.CDS.1090, g.244937.CDS.155, g.244937.CDS.1487, g.244937.CDS.1400, g.244937.CDS.2210, g.244937.CDS.705, g.244937.CDS.2704, g.244937.CDS.2494